Core_model_1_0_0_alpha (Subasree514/Flux_Simulations): valinedegradationI
Organism: an organism or community that the file does not name
4 reactions.

- ISOBUTYRYL-COA [mitochondrion] + UBIQUINONE [mitochondrion innermembrane interacting with cristal space] -> UBIQUINOL [mitochondrion innermembrane interacting with cristal space] + METHACRYL-COA [mitochondrion]. MEPROPCOA-FAD-RXN:2-methylacyl-CoA dehydrogenase (EC 1.3.99.12), no gene assigned.
- METHACRYL-COA + H2O -> (S)-3-hydroxy-isobutanoyl-CoA in the mitochondrion. METHYLACYLYLCOA-HYDROXY-RXN:Enoyl-CoA hydratase (EC 4.2.1.17), no gene assigned.
- (S)-3-hydroxy-isobutanoyl-CoA + H2O -> H+ + (S)-3-hydroxy-isobutanoate + CO-A in the mitochondrion. 3-HYDROXYISOBUTYRYL-COA-HYDROLASE-RXN:NIL (EC 3.1.2.4), no gene assigned.
- (S)-3-hydroxy-isobutanoate + NAD -> H+ + CH3-MALONATE-S-ALD + NADH in the mitochondrion. 3-HYDROXYISOBUTYRATE-DEHYDROGENASE-RXN:NIL (EC 1.1.1.31), no gene assigned.